One subsystem of Mycobacterium_tuberculosis_H37Rv_SEED_model (yw595/SEED), a genome-scale metabolic model of Mycobacterium tuberculosis H37Rv: 21 reactions and 17 genes.
The model file names no subsystems; reactions are grouped by the subsystem or pathway that their identifiers have in BiGG, VMH, KEGG or MetaCyc, so a group may be only a fragment of its pathway.

reaction | equation | compartment | EC | gene rule | PMID
cis-4-Hydroxy-D-proline:oxygen oxidoreductase (deaminating) | O2 + cis-4-Hydroxy-D-proline => H2O2 + 1-Pyrroline-4-hydroxy-2-carboxylate | cytosol | 1.4.3.3 | peg.1907 | -
D-Proline:oxygen oxidoreductase (deaminating) | O2 + D-Proline => H2O2 + 1-Pyrroline-2-carboxylate | cytosol | 1.4.3.3 | peg.1907 | -
L-Proline:NAD+ 5-oxidoreductase | NAD + L-Proline <=> NADH + H+ + 1-Pyrroline-5-carboxylate | cytosol | 1.5.1.2 | peg.500 | -
Proline dehydrogenase | FAD + L-Proline <=> FADH2 + 1-Pyrroline-5-carboxylate | cytosol | 1.5.99.8 | peg.1190 | -
L-Proline:NADP+ 5-oxidoreductase | NADP + L-Proline <=> NADPH + H+ + 1-Pyrroline-5-carboxylate | cytosol | 1.5.1.2 | peg.500 | -
4-aminobutanal:NAD+ 1-oxidoreductase | H2O + NAD + 4-Aminobutanal <=> NADH + 2 H+ + GABA | cytosol | 1.2.1.3 | (peg.147) or (peg.458) or (peg.768) | -
4-Aminobutyraldehyde:NAD+ oxidoreductase | H2O + NADP + 4-Aminobutanal <=> NADPH + 2 H+ + GABA | cytosol | 1.2.1.3 | (peg.147) or (peg.458) or (peg.768) | -
Urea-1-carboxylate amidohydrolase | H2O + 3 H+ + Allophanate => 2 CO2 + 2 NH3 | cytosol | 3.5.1.54 | peg.264 | -
L-Arginine iminohydrolase | H2O + L-Arginine => NH3 + Citrulline | cytosol | 3.5.3.6 | peg.1003 | -
Carbamoyl-phosphate:L-ornithine carbamoyltransferase | Ornithine + Carbamoylphosphate <=> Phosphate + 2 H+ + Citrulline | cytosol | 2.1.3.3 | peg.1658 | -
N2-Acetyl-L-ornithine:2-oxoglutarate aminotransferase | 2-Oxoglutarate + N-Acetylornithine <=> L-Glutamate + 2-Acetamido-5-oxopentanoate | cytosol | 2.6.1.11 | peg.1657 | -
ATP:L-glutamate 5-phosphotransferase | ATP + L-Glutamate + H+ <=> ADP + L-Glutamyl 5-phosphate | cytosol | 2.7.2.11 | peg.2441 | -
L-Glutamate-5-semialdehyde:NADP+ 5-oxidoreductase (phosphorylationg) | NADPH + L-Glutamyl 5-phosphate => NADP + Phosphate + L-Glutamate5-semialdehyde | cytosol | 1.2.1.41 | peg.2429 | -
L-Ornithine:2-oxo-acid aminotransferase | 2-Oxoglutarate + Ornithine <=> L-Glutamate + L-Glutamate5-semialdehyde | cytosol | 2.6.1.13 | peg.2324 | -
L-Glutamate 5-semialdehyde:NAD+ oxidoreductase | H2O + NAD + L-Glutamate5-semialdehyde <=> NADH + L-Glutamate + 2 H+ | cytosol | 1.5.1.12 | peg.1189 | -
N2-Acetyl-L-ornithine:L-glutamate N-acetyltransferase | L-Glutamate + N-Acetylornithine <=> Ornithine + N-Acetyl-L-glutamate | cytosol | 2.3.1.35 | peg.1655 | -
ATP:N-acetyl-L-glutamate 5-phosphotransferase | ATP + H+ + N-Acetyl-L-glutamate <=> ADP + n-acetylglutamyl-phosphate | cytosol | 2.7.2.8 | peg.1656 | -
N-Acetyl-L-glutamate-5-semialdehyde:NADP+ 5-oxidoreductase | NADPH + n-acetylglutamyl-phosphate => NADP + Phosphate + 2-Acetamido-5-oxopentanoate | cytosol | 1.2.1.38 | peg.1654 | -
Acetyl-CoA:L-glutamate N-acetyltransferase | Acetyl-CoA + L-Glutamate => CoA + H+ + N-Acetyl-L-glutamate | cytosol | 2.3.1.1 | peg.1655 | -
L-glutamate 5-semialdehyde dehydratase (spontaneous) | L-Glutamate5-semialdehyde => H2O + H+ + 1-Pyrroline-5-carboxylate | cytosol | - | none (spontaneous) | -
trans-4-Hydroxy-L-proline:NAD+ oxidoreductase | FAD + trans-4-Hydroxy-L-proline <=> FADH2 + 3-Hydroxy-L-1-pyrroline-5-carboxylate | cytosol | 1.5.1.12 | peg.1190 | -

Subsystem: Arginine and proline metabolism